EMBL GEMs Christensenella timonensis Marseille P2437: Pyruvate metabolism
Organism: Christensenella timonensis Marseille P2437
11 reactions and 15 genes.
The model file names no subsystems; reactions are grouped by the subsystem or pathway that their identifiers have in BiGG, VMH, KEGG or MetaCyc, so a group may be only a fragment of its pathway.

1. Acetate kinase (ACKr), EC 2.7.2.15
   Acetate + ATP <-> Acetyl phosphate + ADP  (cytosol)
   Genes: WP_066648247.1

2. Phosphotransacetylase (PTAr), EC 2.3.1.8
   Acetyl-CoA + Phosphate <-> Acetyl phosphate + CoA  (cytosol)
   Genes: WP_066648258.1

3. Aldose reductase (acetol) (ALR3)
   Acetol + H+ + NADPH -> (S)-Propane-1,2-diol + NADP+  (cytosol)

4. D-lactate dehydrogenase (LDH_D), EC 1.1.1.28
   D-Lactate + NAD+ <-> H+ + NADH + Pyruvate  (cytosol)
   Genes: WP_066646191.1

5. Pyruvate formate lyase (PFL), EC 2.3.1.54
   CoA + Pyruvate -> Acetyl-CoA + Formate  (cytosol)
   Genes: (WP_066644390.1 and WP_066644525.1) or (WP_066645094.1 and WP_066646838.1) or (WP_082903361.1 and WP_082903378.1)

6. Acetaldehyde dehydrogenase (acetylating) (ACALD), EC 1.2.1.10
   Acetaldehyde + CoA + NAD+ <-> Acetyl-CoA + H+ + NADH  (cytosol)
   Genes: WP_066648705.1 or (WP_066645382.1 and WP_066646774.1)

7. Acetaldehyde dehydrogenase (ADHEr)
   Acetyl-CoA + 2 H+ + 2 NADH -> CoA + Ethanol + 2 NAD+  (cytosol)
   Genes: WP_066648705.1

8. Alcohol dehydrogenase (ethanol) (ALCD2x), EC 1.1.1.71
   Ethanol + NAD+ <-> Acetaldehyde + H+ + NADH  (cytosol)
   Genes: WP_066648705.1 or WP_066648735.1

9. Alcohol dehydrogenase  reverse rxn  acetaldehyde   ethanol (ALCD2ir), EC 1.1.1.71
   Acetaldehyde + H+ + NADH -> Ethanol + NAD+  (cytosol)
   Genes: WP_066648705.1 or WP_066648735.1

10. Succinyl-CoA:acetate CoA transferase (SUCOAACTr), EC 2.8.3.18
   Acetate + Succinyl-CoA <-> Acetyl-CoA + Succinate  (cytosol)
   Genes: WP_066648727.1

11. Oxaloacetate decarboxylase (OAADC), EC 4.1.1.3
   H+ + Oxaloacetate -> CO2 + Pyruvate  (cytosol)
   Genes: WP_066648140.1

Genes: WP_066648705.1, WP_066645382.1, WP_066646774.1, WP_066648247.1, WP_066648735.1, WP_066646191.1, WP_066648140.1, WP_066644390.1, WP_066644525.1, WP_066645094.1, WP_066646838.1, WP_082903361.1, WP_082903378.1, WP_066648258.1, WP_066648727.1